sucrose biosynthesis III in an organism or community that the file does not name
Subsystem of SRR22360819_bin.13 (ParkinsonLab/Chicken_microbiome), a genome-scale metabolic model of an organism or community that the file does not name. It holds 4 reactions and 1 gene.

- D-glucose-6-phosphate <-> D-fructose-6-phosphate in the cytosol. D-glucose-6-phosphate aldose-ketose-isomerase (EC 5.3.1.9), encoded by k141_152302_13369_12071.
- beta-D-Glucose 6-phosphate <-> D-fructose-6-phosphate in the cytosol. beta-D-Glucose 6-phosphate ketol-isomerase (EC 5.3.1.9), encoded by k141_152302_13369_12071.
- D-glucose-6-phosphate <-> beta-D-Glucose 6-phosphate in the cytosol. alpha-D-Glucose 6-phosphate ketol-isomerase (EC 5.3.1.9), encoded by k141_152302_13369_12071.
- 6-O-phosphonato-alpha-D-glucopyranose <-> 6-O-phosphonato-beta-D-fructofuranose in the cytosol. alpha-D-Glucose 6-phosphate ketol-isomerase (EC 5.3.1.9), encoded by k141_152302_13369_12071.